Cell Envelope Biosynthesis in Flaviflexus massiliensis SIT4
Subsystem of EMBL GEMs Flaviflexus massiliensis SIT4, a genome-scale metabolic model of Flaviflexus massiliensis SIT4. It holds 70 reactions and 39 genes.
The model file names no subsystems; reactions are grouped by the subsystem or pathway that their identifiers have in BiGG, VMH, KEGG or MetaCyc, so a group may be only a fragment of its pathway.

1. D-alanine-D-alanine ligase (reversible) (ALAALAr), EC 6.3.2.4
   2 D-Alanine + ATP <-> ADP + D-Alanyl-D-alanine + H+ + Phosphate  (cytosol)
   Genes: WP_054952229.1 or WP_054952895.1

2. UDP-N-acetylmuramoyl-L-alanyl-D-glutamyl-meso-2,6-diaminopimeloyl-D-alanyl-D-alanine synthetase (UGMDDS), EC 6.3.2.10
   D-Alanyl-D-alanine + ATP + UDP-N-acetylmuramoyl-L-alanyl-D-gamma-glutamyl-meso-2,6-diaminopimelate -> ADP + H+ + Phosphate + UDP-N-acetylmuramoyl-L-alanyl-D-glutamyl-meso-2,6-diaminopimeloyl-D-alanyl-D-alanine  (cytosol)
   Genes: WP_054953422.1

3. Phospho-N-acetylmuramoyl-pentapeptide-transferase (meso-2,6-diaminopimelate) (PAPPT3), EC 2.7.8.13
   Undecaprenyl phosphate + UDP-N-acetylmuramoyl-L-alanyl-D-glutamyl-meso-2,6-diaminopimeloyl-D-alanyl-D-alanine -> Undecaprenyl-diphospho-N-acetylmuramoyl-L-alanyl-D-glutamyl-meso-2,6-diaminopimeloyl-D-alanyl-D-alanine + UMP  (cytosol)
   Genes: WP_054953877.1

4. UDP-N-acetylglucosamine-N-acetylmuramyl-(pentapeptide)pyrophosphoryl-undecaprenol N-acetylglucosamine transferase (UAGPT3), EC 2.4.1.227
   UDP-N-acetyl-D-glucosamine + Undecaprenyl-diphospho-N-acetylmuramoyl-L-alanyl-D-glutamyl-meso-2,6-diaminopimeloyl-D-alanyl-D-alanine -> H+ + Undecaprenyl-diphospho-N-acetylmuramoyl-(N-acetylglucosamine)-L-ala-D-glu-meso-2,6-diaminopimeloyl-D-ala-D-ala + UDP  (cytosol)
   Genes: WP_054953425.1

5. Ethanolamine ammonia-lyase (ETHAAL), EC 4.3.1.7
   Ethanolamine -> Acetaldehyde + Ammonium  (cytosol)

6. Fatty-acid-CoA ligase (decanoate transport via vectoral Co-A coupling) (FACOAL100t2pp)
   ATP [cytosol] + Coenzyme A [cytosol] + Decanoate (n-C10:0) [periplasm] + H+ [periplasm] -> AMP [cytosol] + Decanoyl-CoA (n-C10:0CoA) [cytosol] + H+ [cytosol] + Diphosphate [cytosol]
   Genes: WP_054953828.1 or WP_077138221.1 or WP_082418274.1

7. Fatty-acid-CoA thioesterase (decanoate) (FACOAE100), EC 3.1.2.2
   Decanoyl-CoA (n-C10:0CoA) + H2O -> Coenzyme A + Decanoate (n-C10:0) + H+  (cytosol)
   Genes: WP_054952032.1

8. Acyl-[acyl-carrier-protein] synthetase  (n-C10:0) (AACPS8), EC 6.2.1.20
   Acyl carrier protein + ATP + Decanoate (n-C10:0) -> AMP + Decanoyl-ACP (n-C10:0ACP) + Diphosphate  (cytosol)
   Genes: WP_077138267.1

9. 3-oxoacyl-[acyl-carrier-protein] synthase (n-C12:0) (3OAS120), EC 2.3.1.86
   Decanoyl-ACP (n-C10:0ACP) + H+ + Malonyl-[acyl-carrier protein] -> 3-Oxododecanoyl-[acyl-carrier protein] + Acyl carrier protein + CO2  (cytosol)

10. 3-oxoacyl-[acyl-carrier-protein] reductase (n-C12:0) (3OAR120), EC 2.3.1.86
   3-Oxododecanoyl-[acyl-carrier protein] + H+ + Nicotinamide adenine dinucleotide phosphate - reduced <-> (R)-3-Hydroxydodecanoyl-[acyl-carrier protein] + Nicotinamide adenine dinucleotide phosphate  (cytosol)
   Genes: WP_054951742.1 or WP_054951830.1 or WP_054951934.1 or WP_054952364.1 or WP_054952953.1 or WP_054953580.1 or WP_054953606.1

11. Acyl-[acyl-carrier-protein] synthetase (n-C14:0) (AACPS1), EC 6.2.1.20
   Acyl carrier protein + ATP + Tetradecanoate (n-C14:0) -> AMP + Myristoyl-ACP (n-C14:0ACP) + Diphosphate  (cytosol)
   Genes: WP_077138267.1

12. Acyl-[acyl-carrier-protein] synthetase  (n-C14:1) (AACPS2), EC 6.2.1.20
   Acyl carrier protein + ATP + Tetradecenoate (n-C14:1) -> AMP + Diphosphate + Cis-tetradec-7-enoyl-[acyl-carrier protein] (n-C14:1)  (cytosol)
   Genes: WP_077138267.1

13. Acyl-[acyl-carrier-protein] synthetase  (n-C16:0) (AACPS3), EC 6.2.1.20
   Acyl carrier protein + ATP + Hexadecanoate (n-C16:0) -> AMP + Palmitoyl-ACP (n-C16:0ACP) + Diphosphate  (cytosol)
   Genes: WP_077138267.1

14. Acyl-[acyl-carrier-protein] synthetase  (n-C16:1) (AACPS4)
   Acyl carrier protein + ATP + Hexadecenoate (n-C16:1) -> AMP + Cis-hexadec-9-enoyl-[acyl-carrier protein] (n-C16:1) + Diphosphate  (cytosol)
   Genes: WP_077138267.1

15. Acyl-[acyl-carrier-protein] synthetase  (n-C18:1) (AACPS5)
   Acyl carrier protein + ATP + Octadecenoate (n-C18:1) -> AMP + Cis-octadec-11-enoyl-[acyl-carrier protein] (n-C18:1) + Diphosphate  (cytosol)
   Genes: WP_077138267.1

16. Acyl-[acyl-carrier-protein] synthetase  (n-C18:0) (AACPS6), EC 6.2.1.20
   Acyl carrier protein + ATP + Octadecanoate (n-C18:0) -> AMP + Octadecanoyl-ACP (n-C18:0ACP) + Diphosphate  (cytosol)
   Genes: WP_077138267.1

17. Acyl-[acyl-carrier-protein] synthetase  (n-C12:0) (AACPS7), EC 6.2.1.
   Acyl carrier protein + ATP + Dodecanoate (n-C12:0) -> AMP + Dodecanoyl-ACP (n-C12:0ACP) + Diphosphate  (cytosol)
   Genes: WP_077138267.1

18. 3-oxoacyl-[acyl-carrier-protein] synthase (n-C14:0) (3OAS140), EC 2.3.1.86
   Dodecanoyl-ACP (n-C12:0ACP) + H+ + Malonyl-[acyl-carrier protein] -> 3-Oxotetradecanoyl-[acyl-carrier protein] + Acyl carrier protein + CO2  (cytosol)

19. 3-oxoacyl-[acyl-carrier-protein] reductase (n-C14:0) (3OAR140), EC 2.3.1.86
   3-Oxotetradecanoyl-[acyl-carrier protein] + H+ + Nicotinamide adenine dinucleotide phosphate - reduced <-> (R)-3-Hydroxytetradecanoyl-[acyl-carrier protein] + Nicotinamide adenine dinucleotide phosphate  (cytosol)
   Genes: WP_054951742.1 or WP_054951830.1 or WP_054951934.1 or WP_054952364.1 or WP_054952953.1 or WP_054953580.1 or WP_054953606.1

20. Acyl-[acyl-carrier-protein] synthetase  (n-C8:0) (AACPS9), EC 6.2.1.
   Acyl carrier protein + ATP + Octanoate (n-C8:0) -> AMP + Octanoyl-ACP (n-C8:0ACP) + Diphosphate  (cytosol)
   Genes: WP_077138267.1

21. 3-oxoacyl-[acyl-carrier-protein] synthase (n-C10:0) (3OAS100), EC 2.3.1.86
   H+ + Malonyl-[acyl-carrier protein] + Octanoyl-ACP (n-C8:0ACP) -> 3-Oxodecanoyl-[acyl-carrier protein] + Acyl carrier protein + CO2  (cytosol)

22. 3-oxoacyl-[acyl-carrier-protein] reductase (n-C10:0) (3OAR100), EC 2.3.1.86
   3-Oxodecanoyl-[acyl-carrier protein] + H+ + Nicotinamide adenine dinucleotide phosphate - reduced <-> (R)-3-Hydroxydecanoyl-[acyl-carrier protein] + Nicotinamide adenine dinucleotide phosphate  (cytosol)
   Genes: WP_054951742.1 or WP_054951830.1 or WP_054951934.1 or WP_054952364.1 or WP_054952953.1 or WP_054953580.1 or WP_054953606.1

23. Fatty-acid-CoA ligase (dodecanoate transport via vectoral Co-A coupling) (FACOAL120t2pp)
   ATP [cytosol] + Coenzyme A [cytosol] + Dodecanoate (n-C12:0) [periplasm] + H+ [periplasm] -> AMP [cytosol] + Dodecanoyl-CoA (n-C12:0CoA) [cytosol] + H+ [cytosol] + Diphosphate [cytosol]
   Genes: WP_054953828.1 or WP_077138221.1 or WP_082418274.1

24. Fatty-acid-CoA thioesterase (dodecanoate) (FACOAE120), EC 3.1.2.2
   Dodecanoyl-CoA (n-C12:0CoA) + H2O -> Coenzyme A + Dodecanoate (n-C12:0) + H+  (cytosol)
   Genes: WP_054952032.1

25. Fatty-acid-CoA ligase (tetradecanoate transport via vectoral Co-A coupling) (FACOAL140t2pp)
   ATP [cytosol] + Coenzyme A [cytosol] + H+ [periplasm] + Tetradecanoate (n-C14:0) [periplasm] -> AMP [cytosol] + H+ [cytosol] + Diphosphate [cytosol] + Tetradecanoyl-CoA (n-C14:0CoA) [cytosol]
   Genes: WP_054953828.1 or WP_077138221.1 or WP_082418274.1

26. Fatty-acid-CoA thioesterase (tetradecanoate) (FACOAE140), EC 3.1.2.2
   H2O + Tetradecanoyl-CoA (n-C14:0CoA) -> Coenzyme A + H+ + Tetradecanoate (n-C14:0)  (cytosol)
   Genes: WP_054952032.1

27. Fatty-acid-CoA ligase (tetradecenoate transport via vectoral Co-A coupling) (FACOAL141t2pp)
   ATP [cytosol] + Coenzyme A [cytosol] + H+ [periplasm] + Tetradecenoate (n-C14:1) [periplasm] -> AMP [cytosol] + H+ [cytosol] + Diphosphate [cytosol] + Tetradecenoyl-CoA (n-C14:1CoA) [cytosol]
   Genes: WP_054953828.1 or WP_077138221.1 or WP_082418274.1

28. Fatty-acid-CoA thioesterase (tetradecenoate) (FACOAE141)
   H2O + Tetradecenoyl-CoA (n-C14:1CoA) -> Coenzyme A + H+ + Tetradecenoate (n-C14:1)  (cytosol)
   Genes: WP_054952032.1

29. Fatty-acid-CoA ligase (hexadecanoate transport via vectoral Co-A coupling) (FACOAL160t2pp)
   ATP [cytosol] + Coenzyme A [cytosol] + H+ [periplasm] + Hexadecanoate (n-C16:0) [periplasm] -> AMP [cytosol] + H+ [cytosol] + Palmitoyl-CoA (n-C16:0CoA) [cytosol] + Diphosphate [cytosol]
   Genes: WP_054953828.1 or WP_077138221.1 or WP_082418274.1

30. Fatty-acid-CoA thioesterase (hexadecanoate) (FACOAE160), EC 3.1.2.22
   H2O + Palmitoyl-CoA (n-C16:0CoA) -> Coenzyme A + H+ + Hexadecanoate (n-C16:0)  (cytosol)
   Genes: WP_054952032.1

31. Fatty-acid-CoA ligase (hexadecenoate transport via vectoral Co-A coupling) (FACOAL161t2pp)
   ATP [cytosol] + Coenzyme A [cytosol] + H+ [periplasm] + Hexadecenoate (n-C16:1) [periplasm] -> AMP [cytosol] + H+ [cytosol] + Hexadecenoyl-CoA (n-C16:1CoA) [cytosol] + Diphosphate [cytosol]
   Genes: WP_054953828.1 or WP_077138221.1 or WP_082418274.1

32. Fatty-acid-CoA thioesterase (hexadecenoate) (FACOAE161)
   H2O + Hexadecenoyl-CoA (n-C16:1CoA) -> Coenzyme A + H+ + Hexadecenoate (n-C16:1)  (cytosol)
   Genes: WP_054952032.1

33. Fatty-acid-CoA ligase (octadecanoate transport via vectoral Co-A coupling) (FACOAL180t2pp)
   ATP [cytosol] + Coenzyme A [cytosol] + H+ [periplasm] + Octadecanoate (n-C18:0) [periplasm] -> AMP [cytosol] + H+ [cytosol] + Diphosphate [cytosol] + Stearoyl-CoA (n-C18:0CoA) [cytosol]
   Genes: WP_054953828.1 or WP_077138221.1 or WP_082418274.1

34. Fatty-acid-CoA thioesterase (octadecanoate) (FACOAE180), EC 3.1.2.2
   H2O + Stearoyl-CoA (n-C18:0CoA) -> Coenzyme A + H+ + Octadecanoate (n-C18:0)  (cytosol)
   Genes: WP_054952032.1

35. Fatty-acid-CoA ligase (octadecenoate transport via vectoral Co-A coupling) (FACOAL181t2pp)
   ATP [cytosol] + Coenzyme A [cytosol] + H+ [periplasm] + Octadecenoate (n-C18:1) [periplasm] -> AMP [cytosol] + H+ [cytosol] + Octadecenoyl-CoA (n-C18:1CoA) [cytosol] + Diphosphate [cytosol]
   Genes: WP_054953828.1 or WP_077138221.1 or WP_082418274.1

36. Fatty-acid-CoA thioesterase (octadecenoate) (FACOAE181)
   H2O + Octadecenoyl-CoA (n-C18:1CoA) -> Coenzyme A + H+ + Octadecenoate (n-C18:1)  (cytosol)
   Genes: WP_054952032.1

37. Fatty-acid-CoA ligase (hexanoate transport via vectoral Co-A coupling) (FACOAL60t2pp)
   ATP [cytosol] + Coenzyme A [cytosol] + H+ [periplasm] + Hexanoate (n-C6:0) [periplasm] -> AMP [cytosol] + H+ [cytosol] + Hexanoyl-CoA (n-C6:0CoA) [cytosol] + Diphosphate [cytosol]
   Genes: WP_054953828.1 or WP_077138221.1 or WP_082418274.1

38. Fatty-acid-CoA thioesterase (hexanoate) (FACOAE60)
   H2O + Hexanoyl-CoA (n-C6:0CoA) -> Coenzyme A + H+ + Hexanoate (n-C6:0)  (cytosol)
   Genes: WP_054952032.1

39. Fatty-acid-CoA ligase (octanoate transport via vectoral Co-A coupling) (FACOAL80t2pp)
   ATP [cytosol] + Coenzyme A [cytosol] + H+ [periplasm] + Octanoate (n-C8:0) [periplasm] -> AMP [cytosol] + H+ [cytosol] + Octanoyl-CoA (n-C8:0CoA) [cytosol] + Diphosphate [cytosol]
   Genes: WP_054953828.1 or WP_077138221.1 or WP_082418274.1

40. Fatty-acid-CoA thioesterase (octanoate) (FACOAE80)
   H2O + Octanoyl-CoA (n-C8:0CoA) -> Coenzyme A + H+ + Octanoate (n-C8:0)  (cytosol)
   Genes: WP_054952032.1

41. Glucosamine-1-phosphate N-acetyltransferase (G1PACT), EC 2.3.1.157
   Acetyl-CoA + D-Glucosamine 1-phosphate -> N-Acetyl-D-glucosamine 1-phosphate + Coenzyme A + H+  (cytosol)
   Genes: WP_054951846.1

42. UDP-N-acetylglucosamine diphosphorylase (UAGDP), EC 2.7.7.23
   N-Acetyl-D-glucosamine 1-phosphate + H+ + UTP -> Diphosphate + UDP-N-acetyl-D-glucosamine  (cytosol)
   Genes: WP_054951846.1

43. UDP-N-acetylglucosamine 1-carboxyvinyltransferase (UAGCVT), EC 2.5.1.7
   Phosphoenolpyruvate + UDP-N-acetyl-D-glucosamine -> Phosphate + UDP-N-acetyl-3-O-(1-carboxyvinyl)-D-glucosamine  (cytosol)
   Genes: WP_054952225.1

44. UDP-N-acetylenolpyruvoylglucosamine reductase (UAPGR), EC 1.3.1.98
   H+ + Nicotinamide adenine dinucleotide phosphate - reduced + UDP-N-acetyl-3-O-(1-carboxyvinyl)-D-glucosamine -> Nicotinamide adenine dinucleotide phosphate + UDP-N-acetylmuramate  (cytosol)
   Genes: WP_077138337.1

45. UDP-N-acetylmuramoyl-L-alanine synthetase (UAMAS), EC 6.3.2.8
   L-Alanine + ATP + UDP-N-acetylmuramate -> ADP + H+ + Phosphate + UDP-N-acetylmuramoyl-L-alanine  (cytosol)
   Genes: WP_054953426.1

46. UDP-N-acetylmuramoyl-L-alanyl-D-glutamate synthetase (UAMAGS), EC 6.3.2.9
   ATP + D-Glutamate + UDP-N-acetylmuramoyl-L-alanine -> ADP + H+ + Phosphate + UDP-N-acetylmuramoyl-L-alanyl-D-glutamate  (cytosol)
   Genes: WP_054953423.1

47. UDP-N-acetylmuramoyl-L-alanyl-D-glutamyl-meso-2,6-diaminopimelate synthetase (UAAGDS), EC 6.3.2.13
   Meso-2,6-Diaminoheptanedioate + ATP + UDP-N-acetylmuramoyl-L-alanyl-D-glutamate -> ADP + H+ + Phosphate + UDP-N-acetylmuramoyl-L-alanyl-D-gamma-glutamyl-meso-2,6-diaminopimelate  (cytosol)
   Genes: WP_054953421.1

48. Alpha-D-glucose cytidylyltransferase (G1PCTYT), EC 2.7.7.33
   CTP + D-Glucose 1-phosphate + H+ <-> Diphosphate + CDP-glucose  (cytosol)

49. CDP glucose 4 6 dehydratase (CDPGLC46DH), EC 4.2.1.45
   CDP-glucose -> H2O + CDP-4-dehydro-6-deoxy-D-glucose  (cytosol)

50. CDP 4 dehydro 6 deoxyglucose reductase (CDP4D6DGLCRx)
   H+ + Nicotinamide adenine dinucleotide - reduced + CDP-4-dehydro-6-deoxy-D-glucose -> H2O + Nicotinamide adenine dinucleotide + CDP-4-dehydro-3-6-dideoxy-D-glucose  (cytosol)

51. CDP abequose synthase (CDPABEQS)
   H+ + Nicotinamide adenine dinucleotide - reduced + CDP-4-dehydro-3-6-dideoxy-D-glucose -> Nicotinamide adenine dinucleotide + CDP-abequose  (cytosol)

52. Abequosyl transferase (UDCPAT)
   CDP-abequose + Undecaprenyl diphosphate galactose-rhamnose-mannose -> CDP + H+ + Undecaprenyl diphosphate galactose-rhamnose-mannose-abequose  (cytosol)

53. O-antigen Acetyl-Transferase (OACT)
   Acetyl-CoA + Undecaprenyl diphosphate galactose-rhamnose-mannose-abequose -> Coenzyme A + Undecaprenyl diphosphate galactose-rhamnose-mannose-abequose-acetyl  (cytosol)

54. Glucose-1-phosphate thymidylyltransferase (G1PTT), EC 2.7.7.24
   DTTP + D-Glucose 1-phosphate + H+ -> DTDPglucose + Diphosphate  (cytosol)
   Genes: WP_054953216.1 or WP_054953862.1

55. DTDPglucose 4,6-dehydratase (TDPGDH), EC 4.2.1.46
   DTDPglucose -> DTDP-4-dehydro-6-deoxy-D-glucose + H2O  (cytosol)
   Genes: WP_054953198.1 or WP_054953201.1

56. DTDP-4-dehydrorhamnose 3,5-epimerase (TDPDRE), EC 5.1.3.13
   DTDP-4-dehydro-6-deoxy-D-glucose -> DTDP-4-dehydro-6-deoxy-L-mannose  (cytosol)
   Genes: WP_054953214.1

57. DTDP-4-dehydrorhamnose reductase (TDPDRR), EC 1.1.1.133
   DTDP-4-dehydro-6-deoxy-L-mannose + H+ + Nicotinamide adenine dinucleotide phosphate - reduced -> DTDP-L-rhamnose + Nicotinamide adenine dinucleotide phosphate  (cytosol)
   Genes: WP_054953215.1

58. Rhamnosyl transferase (UDCPRT)
   DTDP-L-rhamnose + Undecaprenyl diphosphate galactose -> DTDP + H+ + Undecaprenyl diphosphate galactose-rhamnose  (cytosol)

59. Mannosyl transferase (UDCPMT)
   GDP-D-mannose + Undecaprenyl diphosphate galactose-rhamnose -> GDP + H+ + Undecaprenyl diphosphate galactose-rhamnose-mannose  (cytosol)

60. UTP-glucose-1-phosphate uridylyltransferase (irreversible) (GALUi), EC 2.7.7.9
   D-Glucose 1-phosphate + H+ + UTP -> Diphosphate + UDPglucose  (cytosol)
   Genes: WP_082418379.1

61. UDPglucose 6-dehydrogenase (UDPGD), EC 1.1.1.22
   H2O + 2 Nicotinamide adenine dinucleotide + UDPglucose -> 3 H+ + 2 Nicotinamide adenine dinucleotide - reduced + UDP-D-glucuronate  (cytosol)
   Genes: WP_054951916.1 or WP_054953199.1

62. Glutamine-fructose-6-phosphate transaminase (GF6PTA), EC 2.6.1.16
   D-Fructose 6-phosphate + L-Glutamine -> D-Glucosamine 6-phosphate + L-Glutamate  (cytosol)
   Genes: WP_054952685.1 or WP_054953340.1

63. Phosphoglucosamine mutase (PGAMT), EC 5.4.2.10
   D-Glucosamine 1-phosphate <-> D-Glucosamine 6-phosphate  (cytosol)
   Genes: WP_054953334.1

64. Glutamate racemase (GLUR), EC 5.1.1.3
   D-Glutamate <-> L-Glutamate  (cytosol)
   Genes: WP_054952410.1

65. Mannose-1-phosphate guanylyltransferase (GDP) (MAN1PT2), EC 2.7.7.22
   GDP + H+ + D-Mannose 1-phosphate -> GDP-D-mannose + Phosphate  (cytosol)
   Genes: WP_054952141.1

66. Myo-inositol 1-phosphatase (MI1PP), EC 3.1.3.25
   H2O + 1D-myo-Inositol 1-phosphate -> Myo-Inositol + Phosphate  (cytosol)
   Genes: WP_054953218.1

67. Phospholipase A (phosphatidylglycerol) (PLIPA1)
   H2O + 0.02 Phosphatidylglycerol (Ecoli) -> H+ + 0.36 Hexadecanoate (n-C16:0) + 0.07 Hexadecenoate (n-C16:1) + 0.5 Octadecenoate (n-C18:1) + 0.02 Tetradecanoate (n-C14:0) + 0.05 Tetradecenoate (n-C14:1) + 0.02 Acyl-glycerophosphoglycerol (E.coli)  (cytosol)

68. Lysophospholipase L (acyl-glycerophosphoglycerol) (LPLIPA1)
   H2O + 0.02 Acyl-glycerophosphoglycerol (E.coli) -> Glycerophosphoglycerol + H+ + 0.36 Hexadecanoate (n-C16:0) + 0.07 Hexadecenoate (n-C16:1) + 0.5 Octadecenoate (n-C18:1) + 0.02 Tetradecanoate (n-C14:0) + 0.05 Tetradecenoate (n-C14:1)  (cytosol)

69. Undecaprenyl-diphosphatase (UDCPDP)
   H2O + Undecaprenyl diphosphate -> H+ + Phosphate + Undecaprenyl phosphate  (cytosol)
   Genes: WP_082418333.1

70. Undecaprenol-phosphate galactosephosphotransferase (UDCPGT)
   2 H+ + Undecaprenyl phosphate + UDPgalactose -> UMP + Undecaprenyl diphosphate galactose  (cytosol)